Alternate Carbon Metabolism in Sphingomonas taxi
Subsystem of KBase model GCF_000764535.1, a genome-scale metabolic model of Sphingomonas taxi. It holds 3 reactions and 11 genes.
The model file names no subsystems; reactions are grouped by the subsystem or pathway that their identifiers have in BiGG, VMH, KEGG or MetaCyc, so a group may be only a fragment of its pathway.

reaction | equation | compartment | EC | gene rule | PMID
Lactose galactohydrolase | H2O + LACT <=> D-Glucose + Galactose | cytosol | 3.2.1.108, 3.2.1.23 | MC45_RS07325 and MC45_RS07185 and MC45_RS13035 and MC45_RS09800 and MC45_RS03565 and MC45_RS06090 and MC45_RS16940 and MC45_RS02580 and MC45_RS13005 | -
Amylomaltase (maltohexaose) | Maltose + Maltohexaose <=> D-Glucose + Maltoheptaose | cytosol | 2.4.1.25 | MC45_RS09920 | -
Acetyl-CoA:maltose O-acetyltransferase | Acetyl-CoA + Maltose => CoA + Acetyl-maltose | cytosol | 2.3.1.79 | MC45_RS17315 | -

Genes: MC45_RS07325, MC45_RS07185, MC45_RS13035, MC45_RS09800, MC45_RS03565, MC45_RS06090, MC45_RS16940, MC45_RS02580, MC45_RS13005, MC45_RS17315, MC45_RS09920